H. sapiens Recon 1 (pascalaldo/bigg_models_data): IMP Biosynthesis
Organism: Homo sapiens
10 reactions and 6 genes.

reaction | equation | compartment | EC | gene rule | PMID
GLUPRT: glutamine phosphoribosyldiphosphate amidotransferase | L-Glutamine + H2O + 5-Phospho-alpha-D-ribose 1-diphosphate → L-Glutamate + Diphosphate + 5-Phospho-beta-D-ribosylamine | cytosol | 2.4.2.14 | PPAT | 8106516, 9108165, 8380692
PRAGSr: phosphoribosylglycinamide synthase | ATP + Glycine + 5-Phospho-beta-D-ribosylamine ⇌ ADP + N1-(5-Phospho-D-ribosyl)glycinamide + H+ + Phosphate | cytosol | 6.3.4.13 | (GART) or (GART) | 2183217, 9328467, 12450384, 9473452
GARFT: phosphoribosylglycinamide formyltransferase | 10-Formyltetrahydrofolate + N1-(5-Phospho-D-ribosyl)glycinamide ⇌ N2-Formyl-N1-(5-phospho-D-ribosyl)glycinamide + H+ + 5,6,7,8-Tetrahydrofolate | cytosol | 2.1.2.2 | (GART) or (GART) | 2183217, 9328467, 12450384, 9473452
PRFGS: phosphoribosylformylglycinamidine synthase | ATP + N2-Formyl-N1-(5-phospho-D-ribosyl)glycinamide + L-Glutamine + H2O → ADP + 2-(Formamido)-N1-(5-phospho-D-ribosyl)acetamidine + L-Glutamate + H+ + Phosphate | cytosol | 6.3.5.3 | PFAS | 10548741, 9328467
PRAIS: phosphoribosylaminoimidazole synthase | ATP + 2-(Formamido)-N1-(5-phospho-D-ribosyl)acetamidine → ADP + 5-amino-1-(5-phospho-D-ribosyl)imidazole + 2 H+ + Phosphate | cytosol | 6.3.3.1 | (GART) or (GART) | 2183217, 9328467, 12450384, 9473452
AIRCr: phosphoribosylaminoimidazole carboxylase | 5-amino-1-(5-phospho-D-ribosyl)imidazole + CO2 ⇌ 5-amino-1-(5-phospho-D-ribosyl)imidazole-4-carboxylate + H+ | cytosol | 4.1.1.21 | PAICS | 2253271, 8106516, 2004782
PRASCS: phosphoribosylaminoimidazolesuccinocarboxamide synthase | 5-amino-1-(5-phospho-D-ribosyl)imidazole-4-carboxylate + L-Aspartate + ATP ⇌ (S)-2-[5-Amino-1-(5-phospho-D-ribosyl)imidazole-4-carboxamido]succinate + ADP + H+ + Phosphate | cytosol | 6.3.2.6 | PAICS | 2253271, 8106516, 2004782
ADSL2: adenylosuccinate lyase | (S)-2-[5-Amino-1-(5-phospho-D-ribosyl)imidazole-4-carboxamido]succinate → 5-Amino-1-(5-Phospho-D-ribosyl)imidazole-4-carboxamide + Fumarate | cytosol | 4.3.2.2 | (ADSL) or (ADSL) | 1302001, 2004782
AICART: phosphoribosylaminoimidazolecarboxamide formyltransferase | 10-Formyltetrahydrofolate + 5-Amino-1-(5-Phospho-D-ribosyl)imidazole-4-carboxamide ⇌ 5-Formamido-1-(5-phospho-D-ribosyl)imidazole-4-carboxamide + 5,6,7,8-Tetrahydrofolate | cytosol | 2.1.2.3 | ATIC | 11948179, 14966129, 9378707
IMPC: IMP cyclohydrolase | H2O + IMP ⇌ 5-Formamido-1-(5-phospho-D-ribosyl)imidazole-4-carboxamide | cytosol | 3.5.4.10 | ATIC | 11948179, 14966129, 9378707

Genes: ADSL, ATIC, PAICS, GART, PPAT, PFAS